AGORA2 Yersinia enterocolitica IP2222: Taurine and hypotaurine metabolism
Organism: Yersinia enterocolitica IP2222
3 reactions and 5 genes.

1. 3-Sulfoalanine Carboxy-Lyase (LCYSTCBOXL), EC 4.1.1.15, 4.1.1.29
   L-cysteate(1-) + H+ -> CO2 + Taurine  (cytosol)
   Genes: WP_019082398.1
   Rhea 25224; KEGG R01682; MetaNetX MNXR101032

2. L-arginine:taurine amidinotransferase (TAUAT)
   L-arginine + Taurine <-> Ornithine + Taurocyamine  (cytosol)
   Genes: YEPO36_RS17310 or YEPO36_RS09330 or WP_005157047.1

3. Hypotaurine:NAD+ Oxidoreductase (r0381)
   H2O + Hypotaurine + NAD+ <-> H+ + NADH + Taurine  (cytosol)
   Genes: WP_011817382.1
   MetaNetX MNXR105333

Genes: WP_019082398.1, YEPO36_RS17310, YEPO36_RS09330, WP_005157047.1, WP_011817382.1